Lysine degradation - Streptococcus sp. KHUD_013
KEGG pathway stkk00310
Organism: Streptococcus sp. KHUD_013
Derived from the reference map by orthology, which does not show that the pathway is active here.
Only part of this genome's gene assignments is listed here.
Class: Metabolism > Amino acid metabolism

## Reactions
  Enzyme N6-(dihydrolipoyl)lysine => Enzyme N6-(lipoyl)lysine. Enzyme N6-(dihydrolipoyl)lysine + NAD+ <=> Enzyme N6-(lipoyl)lysine + NADH + H+ (R07618, EC 1.8.1.4). Catalysed by dihydrolipoyl dehydrogenase: lpdA (ACOXXR_04895).
